Path2Models BMID000000140222: Geraniol degradation
Organism: Escherichia coli str. K-12 substr. MG1655
4 reactions and 5 genes.
The model assigns no subsystems; reactions are grouped by the KEGG pathway of their KEGG reaction, so a group may be only a fragment of its pathway. Arrows are two-way because the pipeline did not curate directions.

reaction | equation | compartment | EC | gene rule | PMID
MNXR17834_i: 3-methylcrotonyl-CoA:acetyl-CoA C-acyltransferase | CoA + 5-methyl-3-oxo-4-hexenoyl-CoA <-> acetyl-CoA(4-) + 3-methylbut-2-enoyl-CoA | intracellular | 2.3.1.16 | fadI [b2342] or fadA [b3845] | -
MNXR60653_i: 7-methyl-3-oxo-6-octenoyl-CoA:acetyl-CoA C-acyltransferase | CoA + 7-methyl-3-oxooct-6-enoyl-CoA OK <-> acetyl-CoA(4-) + 5-methylhex-4-enoyl-CoA | intracellular | 2.3.1.-, 2.3.1.16 | fadI [b2342] or fadA [b3845] | -
MNXR17833_i: 3-hydroxy-5-methylhex-4-enoyl-CoA:NAD+ oxidoreductase | H(+) + NADH(2-) + 5-methyl-3-oxo-4-hexenoyl-CoA <-> 3-hydroxy-5-methylhex-4-enoyl-CoA + NAD(+) | intracellular | 1.1.1.35 | fadJ [b2341] or fadB [b3846] | -
MNXR17832_i: 3-hydroxy-5-methylhex-4-enoyl-CoA hydro-lyase | H2O + (2E)-5-methylhexa-2,4-dienoyl-CoA <-> 3-hydroxy-5-methylhex-4-enoyl-CoA | intracellular | 4.2.1.-, 4.2.1.17 | paaF [b1393] or fadJ [b2341] or fadB [b3846] | -

Genes: fadI, fadA, fadJ, fadB, paaF